UTP and CTP de novo biosynthesis in an organism or community that the file does not name
Subsystem of output_orthofinder_from_LF82 (PaulineGHG/aucomana), a genome-scale metabolic model of an organism or community that the file does not name. It holds 3 reactions and 3 genes.

reaction | equation | compartment | EC | gene rule | PMID
Uridylate kinase | ATP + UMP → ADP + UDP | cytosol | - | UTI89_C0186 | -
Nucleoside diphosphate kinase | UDP + ATP → UTP + ADP | cytosol | - | UTI89_C2840 | -
CTP synthase | ATP + L-glutamine + UTP + H2O → 2 H+ + ADP + phosphate + CTP + L-glutamate | cytosol | - | UTI89_C3149 | -